# De Novo Triacylglycerol Biosynthesis TG(18:4(6Z,9Z,12Z,15Z)/20:0/20:4(5Z,8Z,11Z,14Z)) (SMP0096147, PW097170)

Organism: Drosophila melanogaster
Category: Metabolite Pathway / Metabolic

## Description
A triglyceride (TG, triacylglycerol, TAG, or triacylglyceride) is an ester derived from glycerol and three fatty acids. Triglycerides are the main constituents of body fat in humans and other animals, as well as vegetable fat (Wikipedia). De novo biosynthesis of triglycerides is also known as the phosphatidic acid pathway. All membrane-localized enzymes are coloured dark green in the image. First, dihydroxyacetone phosphate (or glycerone phosphate) from glycolysis is used by the cytoplasmic enzyme glycerol-3-phosphate dehydrogenase [NAD(+)] to synthesize sn-glycerol 3-phosphate. Second, the mitochondrial outer membrane enzyme glycerol-3-phosphate acyltransferase esterifies an acyl-group to the sn-1 position of sn-glycerol 3-phosphate to form 1-acyl-sn-glycerol 3-phosphate (lysophosphatidic acid or LPA). The next three steps are localized to the endoplasmic reticulum membrane. The enzyme 1-acyl-sn-glycerol-3-phosphate acyltransferase converts LPA into phosphatidic acid (1,2-diacyl-sn-glycerol 3-phosphate) by esterifying an acyl-group to the sn-2 position of the glycerol backbone. Next, phosphatidate phosphatase catalyzes the conversion of phosphatidic acid into diacylglycerol. Last, the enzyme diacylglycerol O-acyltransferase synthesizes triacylglycerol from diacylglycerol and a fatty acyl-CoA.

## Reactions and transport
1. NADH + Dihydroxyacetone phosphate + Hydrogen Ion => NAD + Glycerol 3-phosphate; catalysed by Glycerol-3-phosphate dehydrogenase [NAD(+)], cytoplasmic (Gpdh)
2. Glycerol 3-phosphate + Stearidonoyl-CoA => Coenzyme A + LPA(18:4(6Z,9Z,12Z,15Z)/0:0); catalysed by BcDNA.GH07066 (mino)
3. Transport: LPA(18:4(6Z,9Z,12Z,15Z)/0:0) [Mitochondrial Outer Membrane] => LPA(18:4(6Z,9Z,12Z,15Z)/0:0) [Endoplasmic Reticulum Membrane]
4. Eicosanoyl-CoA + LPA(18:4(6Z,9Z,12Z,15Z)/0:0) => Coenzyme A + PA(18:4(6Z,9Z,12Z,15Z)/20:0); catalysed by 1-acyl-sn-glycerol-3-phosphate acyltransferase (Agpat1)
5. Water + PA(18:4(6Z,9Z,12Z,15Z)/20:0) => DG(18:4(6Z,9Z,12Z,15Z)/20:0/0:0) + Phosphate; catalysed by Phosphatidate phosphatase (wun)
6. Arachidonyl-CoA + DG(18:4(6Z,9Z,12Z,15Z)/20:0/0:0) => Coenzyme A + TG(18:4(6Z,9Z,12Z,15Z)/20:0/20:4(5Z,8Z,11Z,14Z)); catalysed by O-acyltransferase (CG8112)

## Linked pathways
Glycolysis via Dihydroxyacetone phosphate

## Proteins
Putative phosphatidate phosphatase (wun, Q9V576); BcDNA.GH07066 (mino, Q9Y137); O-acyltransferase (CG8112, Q8MYW9); 1-acyl-sn-glycerol-3-phosphate acyltransferase (Agpat1, Q9VYJ4); Glycerol-3-phosphate dehydrogenase [NAD(+)], cytoplasmic (Gpdh, Q9VML0)

## Metabolites
Arachidonyl-CoA; Coenzyme A; DG(18:4(6Z,9Z,12Z,15Z)/20:0/0:0); Dihydroxyacetone phosphate; Eicosanoyl-CoA; Glycerol 3-phosphate; Hydrogen Ion; LPA(18:4(6Z,9Z,12Z,15Z)/0:0); NAD; NADH; PA(18:4(6Z,9Z,12Z,15Z)/20:0); Phosphate; Stearidonoyl-CoA; TG(18:4(6Z,9Z,12Z,15Z)/20:0/20:4(5Z,8Z,11Z,14Z)); Water

## References
PMID 8944226, PMID 21676256, PMID 21985965, PMID 10731132, PMID 12537568, PMID 12537572, PMID 8985246